bin_151 (hariszaf/microbetag): Alanine and Aspartate Metabolism
Organism: an organism or community that the file does not name
5 reactions and 7 genes.
The model file names no subsystems; reactions are grouped by the subsystem or pathway that their identifiers have in BiGG, VMH, KEGG or MetaCyc, so a group may be only a fragment of its pathway.

reaction | equation | compartment | EC | gene rule | PMID
ALAR: Alanine racemase | L-Alanine <=> D-Alanine | cytosol | 5.1.1.1 | bin_151_peg_1223 or bin_151_peg_2216 or bin_151_peg_224 or bin_151_peg_651 | -
ASPR: Aspartate racemase | D-Aspartate <=> L-Aspartate | cytosol | 5.1.1.13 | bin_151_peg_1021 or bin_151_peg_1223 | -
ASNS1: Asparagine synthase (glutamine-hydrolysing) | L-Aspartate + ATP + L-Glutamine + H2O => AMP + L-Asparagine + L-Glutamate + H+ + Diphosphate | cytosol | 6.3.5.4 | bin_151_peg_1388 | -
ASNN: L-asparaginase | L-Asparagine + H2O => L-Aspartate + Ammonium | cytosol | 3.5.1.1, 3.5.1.38, 3.5.5.4 | bin_151_peg_1388 | -
ASPTA: Aspartate transaminase | 2-Oxoglutarate + L-Aspartate <=> L-Glutamate + Oxaloacetate | cytosol | 2.6.1.1 | bin_151_peg_1229 | -